One subsystem of 1196190.3 (emmamglass/PATHGENN), a genome-scale metabolic model of Listeria monocytogenes serotype 1/2a str. 10-1047: 17 reactions and 23 genes.
The model file names no subsystems; reactions are grouped by the subsystem or pathway that their identifiers have in BiGG, VMH, KEGG or MetaCyc, so a group may be only a fragment of its pathway.
Gene identifiers with a prefix, such as lmo:lmo0968, appear to be sequence matches in KEGG and can belong to other species.

1. Rxnbwi-19.X, EC 2.7.1.23
   ATP + NAD ⇌ NADP + ADP + H+  (cytosol)
   Genes: lmo:lmo0968 or lmo:lmo1586

2. 2,5-Dihydroxypyridine:Oxygen 5,6-Oxidoreductase, EC 1.13.11.9
   2,5-Dihydroxypyridine + O2 → N-Formyl maleamic acid + H+  (cytosol)
   Genes: has:Halsa_0295

3. NAD diphosphatase, EC 3.6.1.22, 3.6.1.9
   H2O + NAD → AMP + 2 H+ + Nicotinamide ribonucleotide  (cytosol)
   Genes: acra:BSY15_422

4. Nicotinamide ribonucleotide phosphohydrolase, EC 3.1.3.5
   Nicotinamide ribonucleotide + H2O ⇌ N-Ribosylnicotinamide + Phosphate  (cytosol)
   Genes: pdh:B9T62_01610 or bih:BIP78_1623 or pbut:DTO10_09525 or lmr:LMR479A_0138

5. ATP:N-ribosylnicotinamide 5'-phosphotransferase, EC 2.7.1.22
   ATP + N-Ribosylnicotinamide ⇌ ADP + H+ + Nicotinamide ribonucleotide  (cytosol)
   Genes: smf:Smon_0517

6. Atp:Nicotinamide-Nucleotide Adenylyltransferase, Nucleus, EC 2.7.7.1, 2.7.7.18
   ATP + Nicotinamide ribonucleotide ⇌ NAD + PPi  (cytosol)
   Genes: lmn:LM5578_1630 or smf:Smon_0517 or mul:MUL_3692 or lbw:C3V36_10360

7. Nicotinamide-D-ribonucleotide amidohydrolase, EC 3.5.1.42
   H2O + Nicotinamide ribonucleotide ⇌ NH3 + Nicotinate ribonucleotide  (cytosol)
   Genes: lmn:LM5578_1538

8. Nicotinate D-ribonucleotide phosphohydrolase, EC 3.1.3.5
   Nicotinate ribonucleotide + H2O → Nicotinate D-ribonucleoside + Phosphate  (cytosol)
   Genes: pdh:B9T62_01610 or bih:BIP78_1623 or pbut:DTO10_09525 or lmr:LMR479A_0138

9. Nicotinate D-ribonucleoside:orthophosphate ribosyltransferase, EC 2.4.2.1
   Nicotinate D-ribonucleoside + Phosphate ⇌ H+ + Niacin + Ribose 1-phosphate  (cytosol)
   Genes: lmo:lmo1856 or lmo:lmo1953

10. Nicotinamidase, EC 3.5.1.19, 3.5.1.4
   Nicotinamide + H2O ⇌ Niacin + NH3  (cytosol)
   Genes: lmo:lmo2571

11. Nicotinate Phosphoribosyltransferase, EC 2.4.2.11
   PPi + Nicotinate ribonucleotide ⇌ PRPP + Niacin  (cytosol)
   Genes: aaxa:NCTC10138_01451 or lmo:lmo1092

12. N-Ribosylnicotinamide:orthophosphate ribosyltransferase, EC 2.4.2.1
   Phosphate + N-Ribosylnicotinamide ⇌ H+ + Nicotinamide + Ribose 1-phosphate  (cytosol)
   Genes: lmo:lmo1856 or lmo:lmo1953

13. Atp:Nicotinamide-Nucleotide Adenylyltransferase, Nucleus, EC 2.7.7.1, 2.7.7.18
   ATP + Nicotinate ribonucleotide → Deamido-NAD + PPi  (cytosol)
   Genes: lmn:LM5578_1630 or smf:Smon_0517 or mul:MUL_3692 or lbw:C3V36_10360

14. Nad(+) Synthetase, EC 6.3.1.5, 6.3.5.1
   ATP + NH3 + Deamido-NAD → NAD + PPi + AMP + 2 H+  (cytosol)
   Genes: lmn:LM5578_1176 or ble:BleG1_2142

15. Deamino-NAD+ nucleotidohydrolase, EC 3.6.1.22, 3.6.1.9
   H2O + Deamido-NAD ⇌ AMP + 2 H+ + Nicotinate ribonucleotide  (cytosol)
   Genes: acra:BSY15_422

16. L-Aspartate Oxidase, EC 1.4.3.16
   O2 + L-Aspartate → H2O2 + Iminoaspartate  (cytosol)
   Genes: lmn:LM5578_2225

17. Quinolinate Synthase, EC 2.5.1.72
   Iminoaspartate + Glycerone-phosphate → Quinolinate + 2 H2O + Phosphate + H+  (cytosol)
   Genes: saga:M5M_19155 or lmn:LM5578_2227

Genes: pdh:B9T62_01610, bih:BIP78_1623, pbut:DTO10_09525, lmr:LMR479A_0138, saga:M5M_19155, lmn:LM5578_2227, lmo:lmo0968, lmo:lmo1586, lmo:lmo2571, lmn:LM5578_1630, smf:Smon_0517, mul:MUL_3692, lbw:C3V36_10360, has:Halsa_0295, lmn:LM5578_1176, ble:BleG1_2142, lmn:LM5578_1538, aaxa:NCTC10138_01451, lmo:lmo1092, acra:BSY15_422, lmn:LM5578_2225, lmo:lmo1856, lmo:lmo1953

Subsystem: Nicotinate and nicotinamide metabolism